1587.750 (emmamglass/ProbioticsAndWomensHealth): Glyoxylate and dicarboxylate metabolism
Organism: Lactobacillus helveticus
4 reactions and 8 genes.
The model file names no subsystems; reactions are grouped by the subsystem or pathway that their identifiers have in BiGG, VMH, KEGG or MetaCyc, so a group may be only a fragment of its pathway.
Identifiers like lcr:LCRIS_01831 are KEGG genes, often of other species, which seem to stand in for this genome's matching genes.

- O2 + Glycolate -> H2O2 + Glyoxalate in the cytosol. (S)-2-Hydroxy-Acid Oxidase (EC 1.1.3.15), encoded by lcr:LCRIS_01831 or lhr:R0052_03565 or lkl:DKL58_05590.
- NAD + Glycolate <-> NADH + Glyoxalate + H+ in the cytosol. Glycolate dehydrogenase (NAD) (EC 1.1.1.26, 1.1.1.29, 1.1.99.14), encoded by lam:LA2_04920 or lcr:LCRIS_00993 or lhr:R0052_03815.
- Oxalyl-CoA + H+ -> Formyl-CoA + CO2 in the cytosol. Oxalyl-Coa Carboxy-Lyase (Formyl-Coa-Forming) (EC 4.1.1.8), encoded by lhl:LBHH_0375 or lam:LA2_02040.
- NAD + Glycine + Tetrahydrofolate <-> NADH + CO2 + NH3 + 5-10-Methylenetetrahydrofolate in the cytosol. glycine synthase (EC 1.4.4.2, 1.8.1.4, 2.1.2.10), no gene assigned.